1852390.3 (emmamglass/ProbioticsAndWomensHealth): Vitamin B6 metabolism
Organism: Corynebacterium fournieri
11 reactions and 5 genes.
The model file names no subsystems; reactions are grouped by the subsystem or pathway that their identifiers have in BiGG, VMH, KEGG or MetaCyc, so a group may be only a fragment of its pathway.
Gene identifiers with a prefix, such as cuv:CUREI_08595, appear to be sequence matches in KEGG and can belong to other species.

1. 2.7.1.35 (Plastidal), EC 2.7.1.-
   Pyridoxol + ATP <=> Pyridoxine phosphate + ADP + H+  (cytosol)
   Genes: cuv:CUREI_08595

2. 1.4.3.5 (Plastidal)
   O2 + Pyridoxine phosphate => Pyridoxal phosphate + H2O2  (cytosol)
   Genes: csan:E3227_10915

3. Rxnbwi-11.D, EC 2.7.1.35
   Pyridoxal + ATP <=> Pyridoxal phosphate + ADP + H+  (cytosol)
   Genes: cuv:CUREI_08595

4. 2.7.1.35 (Plastidal)
   PM + ATP <=> Pyridoxamine phosphate + ADP + H+  (cytosol)
   Genes: cuv:CUREI_08595

5. 1.4.3.5 (Plastidal)
   H2O + O2 + Pyridoxamine phosphate => NH3 + Pyridoxal phosphate + H2O2  (cytosol)
   Genes: csan:E3227_10915

6. NAD-dependent threonine 4-phosphate dehydrogenase, EC 1.1.1.262
   4-(Phosphonooxy)-threonine + NAD <=> 2-Amino-3-oxo-4-phosphonooxybutyrate + NADH + H+  (cytosol)
   Genes: rhj:HZY79_12550

7. rxn05116
   H+ + 2-Amino-3-oxo-4-phosphonooxybutyrate => 3-Amino-2-oxopropyl phosphate + CO2  (cytosol)
   Genes: rhj:HZY79_12550

8. Pyridoxine:oxygen oxidoreductase (deaminating), EC 1.1.3.12, 1.4.3.5
   O2 + Pyridoxol => H2O2 + Pyridoxal  (cytosol)
   Genes: csan:E3227_10915

9. Pyridoxamine:oxygen oxidoreductase (deaminating), EC 1.4.3.5
   PM + H2O + O2 => NH3 + H2O2 + Pyridoxal  (cytosol)
   Genes: csan:E3227_10915

10. O-Phospho-4-hydroxy-L-threonine phospho-lyase (adding water), EC 4.2.3.1
   H2O + 4-(Phosphonooxy)-threonine => 4-Hydroxy-L-threonine + Phosphate  (cytosol)
   Genes: cuv:CUREI_08190

11. O-Phospho-4-hydroxy-L-threonine:2-oxoglutarate aminotransferase, EC 2.6.1.52
   4-(Phosphonooxy)-threonine + 2-Oxoglutarate <=> 2-Oxo-3-hydroxy-4-phosphobutanoate + L-Glutamate  (cytosol)
   Genes: cuv:CUREI_03430